mbry_add_bio_from_modelseed (xinlia/BuildGEM): Valine, leucine and isoleucine degradation
Organism: Methylocystis bryophila
25 reactions.
The model file names no subsystems; reactions are grouped by the subsystem or pathway that their identifiers have in BiGG, VMH, KEGG or MetaCyc, so a group may be only a fragment of its pathway.

reaction | equation | compartment | EC | gene rule | PMID
(S)-3-Hydroxy-3-methylglutaryl-CoA hydro-lyase (trans-3-methylglutaconyl-CoA-forming) | HMG-CoA <=> 3-Methylglutaconyl-CoA + H2O | cytosol | 4.2.1.18 | - | -
3-Hydroxyisopentyl-CoA hydro-lyase | 3-Hydroxyisovaleryl-CoA <=> H2O + Dimethylacryloyl-CoA | cytosol | 4.2.1.17 | - | -
3-Methylcrotonoyl-CoA:carbon-dioxide ligase (ADP-forming) | Dimethylacryloyl-CoA + ATP + H2CO3 => ADP + Phosphate + H+ + 3-Methylglutaconyl-CoA | cytosol | 6.4.1.4 | - | -
3-Methylbutanoyl-CoA:(acceptor) 2,3-oxidoreductase | FAD + Isovaleryl-CoA => FADH2 + Dimethylacryloyl-CoA | cytosol | 1.3.8.4, 1.3.99.10, 1.3.99.3 | - | -
L-Valine:2-oxoglutarate aminotransferase | L-Valine + 2-Oxoglutarate <=> 3-Methyl-2-oxobutanoate + L-Glutamate | cytosol | 2.6.1.42, 2.6.1.6 | - | -
L-Isoleucine:2-oxoglutarate aminotransferase | L-Isoleucine + 2-Oxoglutarate <=> L-Glutamate + 3MOP | cytosol | 2.6.1.42 | - | -
L-Leucine:2-oxoglutarate aminotransferase | L-Leucine + 2-Oxoglutarate <=> L-Glutamate + 4MOP | cytosol | 2.6.1.42, 2.6.1.6, 2.6.1.67 | - | -
rxn07432 | 4MOP + TPP + H+ => CO2 + 3-Methyl-1-hydroxybutyl-TPP | cytosol | 1.2.4.4 | - | -
rxn07433 | 3-Methyl-1-hydroxybutyl-TPP + Lipoamide => S-(3-Methylbutanoyl)-dihydrolipoamide-E + TPP + H+ | cytosol | 1.2.4.4 | - | -
rxn07434 | 3MOP + TPP + H+ => CO2 + 2-Methyl-1-hydroxybutyl-TPP | cytosol | 1.2.4.4 | - | -
rxn07435 | 2-Methyl-1-hydroxybutyl-TPP + Lipoamide => S-(2-Methylbutanoyl)-dihydrolipoamide-E + TPP + H+ | cytosol | 1.2.4.4 | - | -
rxn07430 | TPP + H+ + 3-Methyl-2-oxobutanoate => CO2 + 2-Methyl-1-hydroxypropyl-TPP | cytosol | 1.2.4.4 | - | -
rxn07431 | 2-Methyl-1-hydroxypropyl-TPP + Lipoamide => S-(2-Methylpropionyl)-dihydrolipoamide + TPP | cytosol | 1.2.4.4 | - | -
(2S,3S)-3-Hydroxy-2-methylbutanoyl-CoA hydro-liase | 2-methyl-3-hydroxy-butyryl-CoA => Tiglyl-CoA + H2O | cytosol | 4.2.1.17 | - | -
(S)-2-methylbutanoyl-CoA:enzyme N6-(dihydrolipoyl)lysine S-(2-methylbutanoyl)transferase | 2-Methylbutyryl-CoA + Dihydrolipoamide => CoA + H+ + S-(2-Methylbutanoyl)-dihydrolipoamide-E | cytosol | 2.3.1.168 | - | -
(R)-Methylmalonyl-CoA CoA-carbonylmutase | L-methylmalonyl-CoA <=> Succinyl-CoA | cytosol | 5.4.99.2 | - | -
Methylmalonyl-CoA epimerase | L-methylmalonyl-CoA <=> D-methylmalonyl-CoA | cytosol | 5.1.99.1 | - | -
(S)-Methylmalonate semialdehyde:NAD+ oxidoreductase | 3-Oxo-2-methylpropanoate + H2O + NAD => Methylmalonate + NADH + 2 H+ | cytosol | 1.2.1.3 | - | -
(2S,3S)-3-hydroxy-2-methylbutanoyl-CoA:NAD+ oxidoreductase | NAD + 2-methyl-3-hydroxy-butyryl-CoA <=> 2-Methylacetoacetyl-CoA + NADH + H+ | cytosol | 1.1.1.178, 1.1.1.35 | - | -
(S)-3-Hydroxyisobutyryl-CoA hydro-lyase | Methacrylyl-CoA + H2O => (S)-3-Hydroxyisobutyryl-CoA | cytosol | 4.2.1.17 | - | -
2-methylpropanoyl-CoA:enzyme N6-(dihydrolipoyl)lysine S-(2-methylpropanoyl)transferase | Isobutyryl-CoA + Dihydrolipoamide => CoA + S-(2-Methylpropionyl)-dihydrolipoamide | cytosol | 2.3.1.168 | - | -
3-methylbutanoyl-CoA:enzyme N6-(dihydrolipoyl)lysine S-(3-methylbutanoyl)transferase | Dihydrolipoamide + Isovaleryl-CoA => CoA + H+ + S-(3-Methylbutanoyl)-dihydrolipoamide-E | cytosol | 2.3.1.168 | - | -
3-Hydroxy-2-methylpropanoate:NAD+ oxidoreductase | (2R)-3-hydroxy-2-methylpropanoate + NAD <=> (2S)-2-methyl-3-oxopropanoate + NADH + H+ | cytosol | 1.1.1.31, 1.1.1.35 | - | -
(S)-Methylmalonate semialdehyde:NAD+ oxidoreductase (CoA-propanoylating) | NAD + CoA + (2S)-2-methyl-3-oxopropanoate => NADH + CO2 + Propionyl-CoA | cytosol | 1.2.1.27 | - | -
Propanoyl-CoA:carbon-dioxide ligase (ADP-forming) | Propionyl-CoA + ATP + H2CO3 => ADP + Phosphate + H+ + D-methylmalonyl-CoA | cytosol | 6.4.1.3 | - | -